Metabolic pathways - Actinomycetospora sp. NBC_00405 (part 3 of 9)
KEGG pathway acty01100
Organism: Actinomycetospora sp. NBC_00405 (Prokaryotes > Bacteria > Actinomycetota > Actinomycetospora)
Derived from the reference map by orthology, which does not show that the pathway is active here.

Formaldehyde assimilation, ribulose monophosphate pathway (module M00345, complete in this genome)
2. D-arabino-Hex-3-ulose 6-phosphate <=> D-Fructose 6-phosphate (R05339, EC 5.3.1.27). Catalysed by 6-phospho-3-hexuloisomerase: OG774_01965.
3. D-Fructose 6-phosphate <=> D-Fructose 1,6-bisphosphate. Reaction R00756 (OG774_01980, OG774_09020, OG774_07280), as in step 3 of module M00001.
4. D-Fructose 1,6-bisphosphate <=> D-Glyceraldehyde 3-phosphate. Reaction R01068 (OG774_01960, OG774_15430, fbaA), as in step 5 of module M00165.

Betaine biosynthesis, choline => betaine (module M00555, complete in this genome)
1. Choline <=> Betaine aldehyde. Choline + Oxygen <=> Betaine aldehyde + Hydrogen peroxide (R01022, EC 1.1.3.17). Catalysed by choline oxidase: OG774_05480.
2. Betaine aldehyde <=> Betaine. Betaine aldehyde + NAD+ + H2O <=> Betaine + NADH + 2 H+ (R02565, EC 1.2.1.8). Catalysed by betaine-aldehyde dehydrogenase: OG774_05490. Alternatively: Betaine aldehyde + NADP+ + H2O <=> Betaine + NADPH + 2 H+ (R02566, EC 1.2.1.8). Catalysed by betaine-aldehyde dehydrogenase: OG774_05490. Alternatively: Betaine aldehyde + Oxygen + H2O <=> Betaine + Hydrogen peroxide (R08211, EC 1.1.3.17). Catalysed by choline oxidase: OG774_05480.

Glycine cleavage system (module M00621, complete in this genome)
1. Glycine + Lipoylprotein <=> [Protein]-S8-aminomethyldihydrolipoyllysine + CO2 (R03425, EC 1.4.4.2). Catalysed by glycine cleavage system P protein (glycine dehydrogenase): gcvP (OG774_04675).
2. [Protein]-S8-aminomethyldihydrolipoyllysine + Tetrahydrofolate <=> Dihydrolipoylprotein + 5,10-Methylenetetrahydrofolate + Ammonia (R04125, EC 2.1.2.10). Catalysed by glycine cleavage system T protein (aminomethyltransferase): gcvT (OG774_02900).
3. Dihydrolipoylprotein <=> Lipoylprotein. Dihydrolipoylprotein + NAD+ <=> Lipoylprotein + NADH + H+ (R03815, EC 1.8.1.4). Catalysed by dihydrolipoyl dehydrogenase: lpdA.
4. From the substrate of step 2: Glycine + Tetrahydrofolate <=> Ammonia + 5,10-Methylenetetrahydrofolate. Glycine + Tetrahydrofolate + NAD+ <=> 5,10-Methylenetetrahydrofolate + Ammonia + CO2 + NADH + H+ (R01221, EC 1.4.1.27). Catalysed by glycine cleavage system P protein (glycine dehydrogenase): gcvP; dihydrolipoyl dehydrogenase: lpdA; glycine cleavage system T protein (aminomethyltransferase): gcvT; glycine cleavage system H protein: gcvH (OG774_04650).

Galactose degradation, Leloir pathway, galactose => alpha-D-glucose-1P (module M00632, complete in this genome)
1. D-Galactose <=> alpha-D-Galactose (R10619, EC 5.1.3.3). Catalysed by aldose 1-epimerase: OG774_14930.
2. alpha-D-Galactose <=> alpha-D-Galactose 1-phosphate. ATP + alpha-D-Galactose <=> ADP + alpha-D-Galactose 1-phosphate (R01092, EC 2.7.1.6). Catalysed by galactokinase: galK (OG774_02400).
3. alpha-D-Galactose 1-phosphate + UDP-glucose <=> UDP-alpha-D-galactose + D-Glucose 1-phosphate. UDP-glucose + alpha-D-Galactose 1-phosphate <=> D-Glucose 1-phosphate + UDP-alpha-D-galactose (R00955, EC 2.7.7.12). Catalysed by UDPglucose--hexose-1-phosphate uridylyltransferase: galT (OG774_02395).
4. UDP-alpha-D-galactose <=> UDP-glucose. UDP-glucose <=> UDP-alpha-D-galactose (R00291, EC 5.1.3.2). Catalysed by UDP-glucose 4-epimerase: OG774_02745, galE (OG774_09705), OG774_15905, OG774_23875, galE (OG774_25580).

Leucine biosynthesis, 2-oxoisovalerate => 2-oxoisocaproate (module M00432, complete in this genome)
1. 3-Methyl-2-oxobutanoic acid + Acetyl-CoA <=> alpha-Isopropylmalate. alpha-Isopropylmalate + CoA <=> Acetyl-CoA + 3-Methyl-2-oxobutanoic acid + H2O (R01213, EC 2.3.3.13). Catalysed by 2-isopropylmalate synthase: leuA (OG774_18725).
2. alpha-Isopropylmalate => (2R,3S)-3-Isopropylmalate. alpha-Isopropylmalate <=> 2-Isopropylmaleate + H2O (R03968, EC 4.2.1.33). Catalysed by 3-isopropylmalate/(R)-2-methylmalate dehydratase large subunit: leuC (OG774_11070); 3-isopropylmalate/(R)-2-methylmalate dehydratase small subunit: leuD (OG774_11065). Then: (2R,3S)-3-Isopropylmalate <=> 2-Isopropylmaleate + H2O (R04001, EC 4.2.1.33). Catalysed by 3-isopropylmalate/(R)-2-methylmalate dehydratase large subunit: leuC; 3-isopropylmalate/(R)-2-methylmalate dehydratase small subunit: leuD.
3. (2R,3S)-3-Isopropylmalate <=> 4-Methyl-2-oxopentanoate. (2R,3S)-3-Isopropylmalate + NAD+ <=> (2S)-2-Isopropyl-3-oxosuccinate + NADH + H+ (R04426, EC 1.1.1.85). Catalysed by 3-isopropylmalate dehydrogenase: OG774_11185. Then: 4-Methyl-2-oxopentanoate + CO2 <=> (2S)-2-Isopropyl-3-oxosuccinate (R01652). Non-enzymatic.

dTDP-L-Rha biosynthesis, Glc-1P => dTDP-L-Rha (module M00793, complete in this genome)
1. D-Glucose 1-phosphate <=> dTDP-glucose. dTTP + D-Glucose 1-phosphate <=> Diphosphate + dTDP-glucose (R02328, EC 2.7.7.24). Catalysed by glucose-1-phosphate thymidylyltransferase: rfbA (OG774_19480), rfbA (OG774_26010).
2. dTDP-glucose <=> dTDP-4-oxo-6-deoxy-D-glucose. dTDP-glucose <=> dTDP-4-oxo-6-deoxy-D-glucose + H2O (R06513, EC 4.2.1.46). Catalysed by dTDP-glucose 4,6-dehydratase: rfbB (OG774_19485), rfbB (OG774_26015).
3. dTDP-4-oxo-6-deoxy-D-glucose <=> dTDP-4-dehydro-beta-L-rhamnose (R06514, EC 5.1.3.13). Catalysed by dTDP-4-dehydrorhamnose 3,5-epimerase: OG774_25495.
4. dTDP-4-dehydro-beta-L-rhamnose <=> dTDP-L-rhamnose. dTDP-L-rhamnose + NADP+ <=> dTDP-4-dehydro-beta-L-rhamnose + NADPH + H+ (R02777, EC 1.1.1.133). Catalysed by dTDP-4-dehydrorhamnose reductase: rfbD (OG774_12840).

Lipoic acid biosynthesis, plants and bacteria, octanoyl-ACP => dihydrolipoyl-E2/H (module M00881, complete in this genome)
1. Octanoyl-[acp] <=> [Lipoyl-carrier protein E2]-N6-octanoyl-L-lysine. Octanoyl-[acp] + Lipoyl-carrier protein E2 <=> [Lipoyl-carrier protein E2]-N6-octanoyl-L-lysine + Acyl-carrier protein (R12427, EC 2.3.1.181). Catalysed by lipoyl(octanoyl) transferase: lipB (OG774_02870).
2. [Lipoyl-carrier protein E2]-N6-octanoyl-L-lysine <=> Enzyme N6-(dihydrolipoyl)lysine. [Lipoyl-carrier protein E2]-N6-octanoyl-L-lysine + [Fe-S] cluster scaffold protein carrying a [4Fe-4S]2+ cluster + 2 S-Adenosyl-L-methionine + 2 Reduced [2Fe-2S] ferredoxin + 8 H+ <=> Enzyme N6-(dihydrolipoyl)lysine + [Fe-S] cluster scaffold protein + 2 Hydrogen sulfide + 4 Fe2+ + 2 L-Methionine + 2 5'-Deoxyadenosine + 2 Oxidized [2Fe-2S] ferredoxin (R12423, EC 2.8.1.8). Catalysed by lipoyl synthase: lipA (OG774_02860).
3. From the substrate of step 1: Octanoyl-[acp] <=> [Glycine cleavage system H]-N6-octanoyl-L-lysine. Octanoyl-[acp] + Glycine cleavage system H <=> [Glycine cleavage system H]-N6-octanoyl-L-lysine + Acyl-carrier protein (R12428, EC 2.3.1.181). Catalysed by lipoyl(octanoyl) transferase: lipB.
4. [Glycine cleavage system H]-N6-octanoyl-L-lysine <=> Dihydrolipoylprotein. [Glycine cleavage system H]-N6-octanoyl-L-lysine + [Fe-S] cluster scaffold protein carrying a [4Fe-4S]2+ cluster + 2 S-Adenosyl-L-methionine + 2 Reduced [2Fe-2S] ferredoxin + 8 H+ <=> Dihydrolipoylprotein + [Fe-S] cluster scaffold protein + 2 Hydrogen sulfide + 4 Fe2+ + 2 L-Methionine + 2 5'-Deoxyadenosine + 2 Oxidized [2Fe-2S] ferredoxin (R12424, EC 2.8.1.8). Catalysed by lipoyl synthase: lipA.

Thiamine salvage pathway, HMP/HET => TMP (module M00899, complete in this genome)
1. 5-(2-Hydroxyethyl)-4-methylthiazole <=> 4-Methyl-5-(2-phosphooxyethyl)thiazole. ATP + 5-(2-Hydroxyethyl)-4-methylthiazole <=> ADP + 4-Methyl-5-(2-phosphooxyethyl)thiazole (R04448, EC 2.7.1.50). Catalysed by hydroxyethylthiazole kinase: thiM (OG774_15300).
2. New starting compound: 4-Amino-5-hydroxymethyl-2-methylpyrimidine <=> 4-Amino-2-methyl-5-(phosphooxymethyl)pyrimidine. ATP + 4-Amino-5-hydroxymethyl-2-methylpyrimidine <=> ADP + 4-Amino-2-methyl-5-(phosphooxymethyl)pyrimidine (R03471, EC 2.7.1.49). Catalysed by hydroxymethylpyrimidine/phosphomethylpyrimidine kinase: thiD (OG774_15790), thiD (OG774_15800).
3. 4-Amino-2-methyl-5-(phosphooxymethyl)pyrimidine <=> 4-Amino-5-hydroxymethyl-2-methylpyrimidine diphosphate. ATP + 4-Amino-2-methyl-5-(phosphooxymethyl)pyrimidine <=> ADP + 4-Amino-5-hydroxymethyl-2-methylpyrimidine diphosphate (R04509, EC 2.7.4.7). Catalysed by hydroxymethylpyrimidine/phosphomethylpyrimidine kinase: thiD.
4. 4-Amino-5-hydroxymethyl-2-methylpyrimidine diphosphate + 4-Methyl-5-(2-phosphooxyethyl)thiazole <=> Thiamin monophosphate. 4-Amino-5-hydroxymethyl-2-methylpyrimidine diphosphate + 4-Methyl-5-(2-phosphooxyethyl)thiazole <=> Diphosphate + Thiamin monophosphate (R03223, EC 2.5.1.3). Catalysed by thiamine-phosphate pyrophosphorylase: thiE (OG774_15295), thiE (OG774_15845).

Serine biosynthesis, glycerate-3P => serine (module M00020, complete in this genome)
1. 3-Phospho-D-glycerate <=> 3-Phosphonooxypyruvate. 3-Phospho-D-glycerate + NAD+ <=> 3-Phosphonooxypyruvate + NADH + H+ (R01513, EC 1.1.1.95). Catalysed by D-3-phosphoglycerate dehydrogenase / 2-oxoglutarate reductase: OG774_04400, serA (OG774_07505), serA (OG774_11190), serA (OG774_11870).
2. 3-Phosphonooxypyruvate <=> O-Phospho-L-serine. O-Phospho-L-serine + 2-Oxoglutarate <=> 3-Phosphonooxypyruvate + L-Glutamate (R04173, EC 2.6.1.52). Catalysed by phosphoserine aminotransferase: serC (OG774_14955).
3. O-Phospho-L-serine <=> L-Serine. O-Phospho-L-serine + H2O <=> L-Serine + Orthophosphate (R00582, EC 3.1.3.3). Catalysed by phosphoserine phosphatase: serB (OG774_27745).

C10-C20 isoprenoid biosynthesis, bacteria (module M00364, complete in this genome)
1. Dimethylallyl diphosphate + Isopentenyl diphosphate <=> Geranyl diphosphate. Dimethylallyl diphosphate + Isopentenyl diphosphate <=> Diphosphate + Geranyl diphosphate (R01658, EC 2.5.1.1). Catalysed by geranylgeranyl diphosphate synthase, type I: OG774_03130.
2. Geranyl diphosphate + Isopentenyl diphosphate <=> trans,trans-Farnesyl diphosphate. Geranyl diphosphate + Isopentenyl diphosphate <=> Diphosphate + trans,trans-Farnesyl diphosphate (R02003, EC 2.5.1.10). Catalysed by geranylgeranyl diphosphate synthase, type I: OG774_03130.
3. trans,trans-Farnesyl diphosphate + Isopentenyl diphosphate <=> Geranylgeranyl diphosphate. trans,trans-Farnesyl diphosphate + Isopentenyl diphosphate <=> Diphosphate + Geranylgeranyl diphosphate (R02061, EC 2.5.1.29). Catalysed by geranylgeranyl diphosphate synthase, type I: OG774_03130.

Proline biosynthesis, glutamate => proline (module M00015, complete in this genome)
1. L-Glutamate <=> L-Glutamyl 5-phosphate. ATP + L-Glutamate <=> ADP + L-Glutamyl 5-phosphate (R00239, EC 2.7.2.11). Catalysed by glutamate 5-kinase: proB (OG774_00365).
2. L-Glutamyl 5-phosphate <=> L-Glutamate 5-semialdehyde. L-Glutamate 5-semialdehyde + Orthophosphate + NADP+ <=> L-Glutamyl 5-phosphate + NADPH + H+ (R03313, EC 1.2.1.41). Catalysed by glutamate-5-semialdehyde dehydrogenase: OG774_00380.
3. L-Glutamate 5-semialdehyde <=> (S)-1-Pyrroline-5-carboxylate. L-Glutamate 5-semialdehyde <=> (S)-1-Pyrroline-5-carboxylate + H2O (R03314). Non-enzymatic.
4. (S)-1-Pyrroline-5-carboxylate <=> L-Proline. L-Proline + NADP+ <=> (S)-1-Pyrroline-5-carboxylate + NADPH + H+ (R01251, EC 1.5.1.2). Catalysed by pyrroline-5-carboxylate reductase: proC (OG774_23860).

Assimilatory nitrate reduction, nitrate => ammonia (module M00531, complete in this genome)
1. Nitrate <=> Nitrite. Nitrite + Acceptor + H2O <=> Nitrate + Reduced acceptor (R00798, EC 1.7.99.-). Catalysed by assimilatory nitrate reductase catalytic subunit: OG774_21705.
2. Nitrite <=> Ammonia. Ammonia + 3 NAD+ + 2 H2O <=> Nitrite + 3 NADH + 3 H+ (R00787, EC 1.7.1.4). Catalysed by nitrite reductase [NAD(P)H] small subunit: OG774_21690; nitrite reductase [NAD(P)H] large subunit: nirB (OG774_21695). Alternatively: Ammonia + 3 NADP+ + 2 H2O <=> Nitrite + 3 NADPH + 3 H+ (R00789, EC 1.7.1.4). Catalysed by nitrite reductase [NAD(P)H] small subunit: OG774_21690; nitrite reductase [NAD(P)H] large subunit: nirB.

Pyruvate oxidation, pyruvate => acetyl-CoA (module M00307, complete in this genome)
1. Pyruvate + Thiamin diphosphate => 2-(alpha-Hydroxyethyl)thiamine diphosphate. Pyruvate + Thiamin diphosphate <=> 2-(alpha-Hydroxyethyl)thiamine diphosphate + CO2 (R00014, EC 1.2.4.1, 2.2.1.6). Catalysed by pyruvate dehydrogenase E1 component: aceE (OG774_01680), aceE (OG774_04460), OG774_17770; acetolactate synthase I/II/III large subunit: OG774_11205, OG774_27925, OG774_28165, OG774_28680; acetolactate synthase I/III small subunit: ilvN.
2. 2-(alpha-Hydroxyethyl)thiamine diphosphate + Enzyme N6-(lipoyl)lysine <=> [Dihydrolipoyllysine-residue acetyltransferase] S-acetyldihydrolipoyllysine + Thiamin diphosphate (R03270, EC 1.2.4.1). Catalysed by pyruvate dehydrogenase E1 component: aceE, OG774_17770.
3. [Dihydrolipoyllysine-residue acetyltransferase] S-acetyldihydrolipoyllysine => Acetyl-CoA + Enzyme N6-(dihydrolipoyl)lysine. Acetyl-CoA + Enzyme N6-(dihydrolipoyl)lysine <=> CoA + [Dihydrolipoyllysine-residue acetyltransferase] S-acetyldihydrolipoyllysine (R02569, EC 2.3.1.12). Catalysed by pyruvate dehydrogenase E2 component (dihydrolipoyllysine-residue acetyltransferase): sucB (OG774_02885), OG774_04465.
* Alternative to steps 1-3: Pyruvate <=> Acetyl-CoA. Pyruvate + CoA + NAD+ <=> Acetyl-CoA + CO2 + NADH + H+ (R00209, EC 1.2.1.104). Catalysed by pyruvate dehydrogenase E1 component: aceE, OG774_17770; dihydrolipoyl dehydrogenase: lpdA; pyruvate dehydrogenase E2 component (dihydrolipoyllysine-residue acetyltransferase): sucB, OG774_04465. Alternatively: 2 Reduced ferredoxin + Acetyl-CoA + CO2 + 2 H+ <=> 2 Oxidized ferredoxin + Pyruvate + CoA (R01196, EC 1.2.7.11). Catalysed by 2-oxoglutarate/2-oxoacid ferredoxin oxidoreductase subunit alpha: OG774_24185; 2-oxoglutarate/2-oxoacid ferredoxin oxidoreductase subunit beta: OG774_24180.
4. Enzyme N6-(dihydrolipoyl)lysine <=> Enzyme N6-(lipoyl)lysine. Reaction R07618 (lpdA), as in step 3 of module M00011.

Phosphatidylcholine (PC) biosynthesis, PE => PC (module M00091, complete in this genome)
1. Phosphatidylethanolamine <=> Phosphatidyl-N-methylethanolamine. S-Adenosyl-L-methionine + Phosphatidylethanolamine <=> S-Adenosyl-L-homocysteine + Phosphatidyl-N-methylethanolamine (R02056, EC 2.1.1.17). Catalysed by phosphatidylethanolamine/phosphatidyl-N-methylethanolamine N-methyltransferase: OG774_09465, OG774_17315, OG774_27635.
2. Phosphatidyl-N-methylethanolamine <=> Phosphatidyl-N-dimethylethanolamine. S-Adenosyl-L-methionine + Phosphatidyl-N-methylethanolamine <=> S-Adenosyl-L-homocysteine + Phosphatidyl-N-dimethylethanolamine (R03424, EC 2.1.1.71). Catalysed by phosphatidylethanolamine/phosphatidyl-N-methylethanolamine N-methyltransferase: OG774_09465, OG774_17315, OG774_27635.
3. Phosphatidyl-N-dimethylethanolamine <=> Phosphatidylcholine. S-Adenosyl-L-methionine + Phosphatidyl-N-dimethylethanolamine <=> S-Adenosyl-L-homocysteine + Phosphatidylcholine (R01320, EC 2.1.1.71). Catalysed by phosphatidylethanolamine/phosphatidyl-N-methylethanolamine N-methyltransferase: OG774_09465, OG774_17315, OG774_27635.

Phosphatidylethanolamine (PE) biosynthesis, PA => PS => PE (module M00093, complete in this genome)
1. Phosphatidate <=> CDP-diacylglycerol. CTP + Phosphatidate <=> Diphosphate + CDP-diacylglycerol (R01799, EC 2.7.7.41). Catalysed by phosphatidate cytidylyltransferase: OG774_10640.
2. CDP-diacylglycerol <=> Phosphatidylserine. CDP-diacylglycerol + L-Serine <=> CMP + Phosphatidylserine (R01800, EC 2.7.8.8). Catalysed by CDP-diacylglycerol---serine O-phosphatidyltransferase: pssA (OG774_15760).
3. Phosphatidylserine <=> Phosphatidylethanolamine. Phosphatidylserine <=> Phosphatidylethanolamine + CO2 (R02055, EC 4.1.1.65). Catalysed by phosphatidylserine decarboxylase: OG774_15755.

Arginine biosynthesis, ornithine => arginine (module M00844, complete in this genome)
1. Carbamoyl phosphate + L-Ornithine <=> L-Citrulline. Carbamoyl phosphate + L-Ornithine <=> Orthophosphate + L-Citrulline (R01398, EC 2.1.3.3). Catalysed by ornithine carbamoyltransferase: argF (OG774_03620).
2. L-Citrulline + L-Aspartate <=> N-(L-Arginino)succinate. ATP + L-Citrulline + L-Aspartate <=> AMP + Diphosphate + N-(L-Arginino)succinate (R01954, EC 6.3.4.5). Catalysed by argininosuccinate synthase: OG774_03630.
3. N-(L-Arginino)succinate <=> L-Arginine + Fumarate. N-(L-Arginino)succinate <=> Fumarate + L-Arginine (R01086, EC 4.3.2.1). Catalysed by argininosuccinate lyase: argH (OG774_03635).

Glycogen biosynthesis, glucose-1P => glycogen/starch (module M00854, complete in this genome)
1. D-Glucose 1-phosphate <=> UDP-glucose. UTP + D-Glucose 1-phosphate <=> Diphosphate + UDP-glucose (R00289, EC 2.7.7.9). Catalysed by UTP--glucose-1-phosphate uridylyltransferase: OG774_13110.
2. UDP-glucose <=> Amylose. UDP-glucose + Amylose <=> UDP + Amylose (R00292, EC 2.4.1.11). Catalysed by glycogen synthase: OG774_11540.
3. From the substrate of step 1: D-Glucose 1-phosphate <=> ADP-glucose. Reaction R00948. No gene is listed for this step.
4. ADP-glucose <=> Amylose. Reaction R02421. No gene is listed for this step.
5. Amylose <=> Starch (R02110, EC 2.4.1.18). Catalysed by 1,4-alpha-glucan branching enzyme: glgB (OG774_11625); 1,4-alpha-glucan branching enzyme: OG774_11535.

GDP-Man biosynthesis, Fru-6P => GDP-Man (module M01000, complete in this genome)
1. D-Fructose 6-phosphate <=> D-Mannose 6-phosphate. D-Mannose 6-phosphate <=> D-Fructose 6-phosphate (R00772, EC 5.3.1.8). Catalysed by mannose-6-phosphate isomerase: manA (OG774_12740).
2. D-Mannose 6-phosphate <=> D-Mannose 1-phosphate (R01818, EC 5.4.2.8). Catalysed by phosphomannomutase: OG774_12755.
3. D-Mannose 1-phosphate <=> GDP-mannose. GTP + D-Mannose 1-phosphate <=> Diphosphate + GDP-mannose (R00885, EC 2.7.7.13). Catalysed by mannose-1-phosphate guanylyltransferase: OG774_12810.

Proline degradation, proline => glutamate (module M00970, complete in this genome)
1. L-Proline <=> (S)-1-Pyrroline-5-carboxylate. L-Proline + Quinone <=> (S)-1-Pyrroline-5-carboxylate + Hydroquinone (R01253, EC 1.5.5.2). Catalysed by RHH-type transcriptional regulator, proline utilization regulon repressor / proline dehydrogenase / delta 1-pyrroline-5-carboxylate dehydrogenase: OG774_27540.
2. (S)-1-Pyrroline-5-carboxylate <=> L-Glutamate 5-semialdehyde. L-Glutamate 5-semialdehyde <=> (S)-1-Pyrroline-5-carboxylate + H2O (R03314). Non-enzymatic.
3. L-Glutamate 5-semialdehyde <=> L-Glutamate. L-Glutamate 5-semialdehyde + NADP+ + H2O <=> L-Glutamate + NADPH + H+ (R13148, EC 1.2.1.88). Catalysed by RHH-type transcriptional regulator, proline utilization regulon repressor / proline dehydrogenase / delta 1-pyrroline-5-carboxylate dehydrogenase: OG774_27540.

Reductive citrate cycle (Arnon-Buchanan cycle) (module M00173, partly present)
1. Acetyl-CoA <=> Pyruvate. Reaction R01196 (OG774_24185, OG774_24180), as in the alternative to steps 1-3 of module M00307.
2. Pyruvate <=> Phosphoenolpyruvate. ATP + Pyruvate + H2O <=> AMP + Phosphoenolpyruvate + Orthophosphate (R00199, EC 2.7.9.2). Catalysed by pyruvate, water dikinase: OG774_07830, OG774_07925, ppsA (OG774_09790). Alternatively: ATP + Pyruvate + Orthophosphate <=> AMP + Phosphoenolpyruvate + Diphosphate (R00206, EC 2.7.9.1). Catalysed by pyruvate, orthophosphate dikinase: ppdK (OG774_13980).
3. Phosphoenolpyruvate <=> Oxaloacetate. Orthophosphate + Oxaloacetate <=> H2O + Phosphoenolpyruvate + CO2 (R00345, EC 4.1.1.31). Catalysed by phosphoenolpyruvate carboxylase: ppc (OG774_09085).
* Alternative to steps 2-3: Pyruvate <=> Oxaloacetate. ATP + Pyruvate + HCO3- <=> ADP + Orthophosphate + Oxaloacetate (R00344, EC 6.4.1.1). Catalysed by pyruvate carboxylase: OG774_10895.
4. Oxaloacetate <=> (S)-Malate. Reaction R00342 (OG774_03300), as in step 7 of module M00011.
5. (S)-Malate <=> Fumarate. Reaction R01082 (OG774_26820), as in step 6 of module M00011.
6. Fumarate <=> Succinate. Reaction R02164 (OG774_09940, OG774_10205, OG774_09935, OG774_10200), as in step 5 of module M00011.
7. Succinate <=> Succinyl-CoA. Reaction R00405 (sucD, sucC), as in step 4 of module M00011.
8. Succinyl-CoA <=> 2-Oxoglutarate. Reaction R01197 (OG774_24185, OG774_24180), as in the alternative to steps 1-2 of module M00011.
9. 2-Oxoglutarate <=> Isocitrate. Reaction R00267 (OG774_25235), as in step 3 of module M00010.
10. Isocitrate <=> cis-Aconitate. Reaction R01900 (OG774_05450, OG774_19455), as in step 2 of module M00010.
11. cis-Aconitate <=> Citrate. Reaction R01325 (OG774_05450, OG774_19455), as in step 2 of module M00010.
12. Citrate <=> (3S)-Citryl-CoA. Reaction R01322. No gene is listed for this step.
13. (3S)-Citryl-CoA <=> Oxaloacetate + Acetyl-CoA. Reaction R00354. No gene is listed for this step.

Cobalamin biosynthesis, aerobic, uroporphyrinogen III => precorrin 2 => cobyrinate a,c-diamide (module M00925, partly present)
1. Uroporphyrinogen III <=> Precorrin 2. Reaction R03194 (cobA, OG774_23930), as in step 6 of module M00846.
2. Precorrin 2 <=> Precorrin 3A. S-Adenosyl-L-methionine + Precorrin 2 <=> S-Adenosyl-L-homocysteine + Precorrin 3A + H+ (R03948, EC 2.1.1.130). Catalysed by precorrin-2 C20-methyltransferase / precorrin-3B C17-methyltransferase: OG774_01475.
3. Precorrin 3A <=> Precorrin 3B. Precorrin 3A + Oxygen + NADH + H+ <=> Precorrin 3B + NAD+ + H2O (R05217, EC 1.14.13.83). Catalysed by precorrin-3B synthase: OG774_01485.
4. Precorrin 3B <=> Precorrin 4. S-Adenosyl-L-methionine + Precorrin 3B <=> S-Adenosyl-L-homocysteine + Precorrin 4 (R05180, EC 2.1.1.131). Catalysed by precorrin-2 C20-methyltransferase / precorrin-3B C17-methyltransferase: OG774_01475.
5. Precorrin 4 <=> Precorrin 5. S-Adenosyl-L-methionine + Precorrin 4 <=> S-Adenosyl-L-homocysteine + Precorrin 5 (R05181, EC 2.1.1.133). Catalysed by precorrin-4/cobalt-precorrin-4 C11-methyltransferase: cobM (OG774_01430).
6. Precorrin 5 <=> Precorrin 6X. Precorrin 6X + Acetate + S-Adenosyl-L-homocysteine <=> Precorrin 5 + S-Adenosyl-L-methionine + H2O (R05219, EC 2.1.1.152). Catalysed by precorrin-6A synthase: cobF (OG774_14650).
7. Precorrin 6X <=> Precorrin 6Y. Precorrin 6Y + NADP+ <=> Precorrin 6X + NADPH + H+ (R05150, EC 1.3.1.54). Catalysed by precorrin-6A/cobalt-precorrin-6A reductase: OG774_01435.
8. Precorrin 6Y <=> Precorrin 8X. 2 S-Adenosyl-L-methionine + Precorrin 6Y <=> 2 S-Adenosyl-L-homocysteine + Precorrin 8X + CO2 (R05149, EC 2.1.1.132). Catalysed by precorrin-6B C5,15-methyltransferase / cobalt-precorrin-6B C5,C15-methyltransferase: cbiE (OG774_01425).
9. Precorrin 8X <=> Hydrogenobyrinate (R05177, EC 5.4.99.61). Catalysed by precorrin-8X/cobalt-precorrin-8 methylmutase: OG774_01480.
10. Hydrogenobyrinate <=> Hydrogenobyrinate a,c diamide. Hydrogenobyrinate + 2 L-Glutamine + 2 ATP + 2 H2O <=> Hydrogenobyrinate a,c diamide + 2 Orthophosphate + 2 L-Glutamate + 2 ADP (R05224, EC 6.3.5.9). Catalysed by cobyrinic acid a,c-diamide synthase: OG774_10445.
11. Hydrogenobyrinate a,c diamide <=> Cob(II)yrinate a,c diamide. Hydrogenobyrinate a,c diamide + Cobalt ion + ATP + H2O <=> Cob(II)yrinate a,c diamide + Orthophosphate + ADP + H+ (R05227, EC 6.6.1.2). Catalysed by cobaltochelatase CobN: cobN (OG774_01490).

Tetrahydrofolate biosynthesis, GTP => THF (module M00126, partly present)
1. GTP <=> Formamidopyrimidine nucleoside triphosphate. GTP + H2O <=> Formamidopyrimidine nucleoside triphosphate (R00428, EC 3.5.4.16). Catalysed by GTP cyclohydrolase IA: folE (OG774_16275).
2. Formamidopyrimidine nucleoside triphosphate <=> 2,5-Diaminopyrimidine nucleoside triphosphate. Formamidopyrimidine nucleoside triphosphate + H2O <=> 2,5-Diaminopyrimidine nucleoside triphosphate + Formate (R05046, EC 3.5.4.16). Catalysed by GTP cyclohydrolase IA: folE.
3. 2,5-Diaminopyrimidine nucleoside triphosphate <=> 2,5-Diamino-6-(5'-triphosphoryl-3',4'-trihydroxy-2'-oxopentyl)-amino-4-oxopyrimidine (R05048, EC 3.5.4.16). Catalysed by GTP cyclohydrolase IA: folE.
4. 2,5-Diamino-6-(5'-triphosphoryl-3',4'-trihydroxy-2'-oxopentyl)-amino-4-oxopyrimidine <=> 7,8-Dihydroneopterin 3'-triphosphate. 7,8-Dihydroneopterin 3'-triphosphate + H2O <=> 2,5-Diamino-6-(5'-triphosphoryl-3',4'-trihydroxy-2'-oxopentyl)-amino-4-oxopyrimidine (R04639, EC 3.5.4.16). Catalysed by GTP cyclohydrolase IA: folE.
5. 7,8-Dihydroneopterin 3'-triphosphate <=> Dihydroneopterin phosphate. Reaction R04638. No gene is listed for this step.
6. Dihydroneopterin phosphate <=> 7,8-Dihydroneopterin. Reaction R04621. No gene is listed for this step.
* Alternative to steps 5-6: 7,8-Dihydroneopterin 3'-triphosphate <=> 7,8-Dihydroneopterin. 7,8-Dihydroneopterin 3'-triphosphate + 3 H2O <=> 7,8-Dihydroneopterin + 3 Orthophosphate (R04620, EC 3.1.3.1). Catalysed by alkaline phosphatase D: OG774_16560.
7. 7,8-Dihydroneopterin <=> 6-(Hydroxymethyl)-7,8-dihydropterin. 7,8-Dihydroneopterin <=> Glycolaldehyde + 6-(Hydroxymethyl)-7,8-dihydropterin (R03504, EC 4.1.2.25). Catalysed by 7,8-dihydroneopterin aldolase/epimerase/oxygenase: folB (OG774_16265).
8. 6-(Hydroxymethyl)-7,8-dihydropterin <=> 6-Hydroxymethyl-7,8-dihydropterin diphosphate. ATP + 6-(Hydroxymethyl)-7,8-dihydropterin <=> AMP + 6-Hydroxymethyl-7,8-dihydropterin diphosphate (R03503, EC 2.7.6.3). Catalysed by 2-amino-4-hydroxy-6-hydroxymethyldihydropteridine diphosphokinase: folK (OG774_16260).
9. From the product of step 7: 6-(Hydroxymethyl)-7,8-dihydropterin <=> Dihydropteroate. 6-(Hydroxymethyl)-7,8-dihydropterin + 4-Aminobenzoate <=> Dihydropteroate + H2O (R03066, EC 2.5.1.15). Catalysed by dihydropteroate synthase: folP (OG774_16270), folP (OG774_27130).
10. From the product of step 8: 6-Hydroxymethyl-7,8-dihydropterin diphosphate <=> Dihydropteroate. 6-Hydroxymethyl-7,8-dihydropterin diphosphate + 4-Aminobenzoate <=> Diphosphate + Dihydropteroate (R03067, EC 2.5.1.15). Catalysed by dihydropteroate synthase: folP.
11. Dihydropteroate <=> Dihydrofolate. ATP + Dihydropteroate + L-Glutamate <=> ADP + Orthophosphate + Dihydrofolate (R02237, EC 6.3.2.12, 6.3.2.17). Catalysed by dihydrofolate synthase / folylpolyglutamate synthase: OG774_00310.
12. Dihydrofolate <=> Tetrahydrofolate. Reaction R00936 or R00939. No gene is listed for this step.

Methionine biosynthesis, aspartate => homoserine => methionine (module M00017, partly present)
1. L-Aspartate <=> 4-Phospho-L-aspartate. Reaction R00480 (OG774_18715), as in step 1 of module M00016.
2. 4-Phospho-L-aspartate <=> L-Aspartate 4-semialdehyde. Reaction R02291 (OG774_18710), as in step 2 of module M00016.
3. L-Aspartate 4-semialdehyde <=> L-Homoserine. Reaction R01773 (OG774_12040), as in step 3 of module M00018. Alternatively: Reaction R01775 (OG774_12040), as in step 3 of module M00018.
4. L-Homoserine <=> O-Succinyl-L-homoserine. Succinyl-CoA + L-Homoserine <=> CoA + O-Succinyl-L-homoserine (R01777, EC 2.3.1.46). Catalysed by homoserine O-acetyltransferase/O-succinyltransferase: OG774_01395, OG774_20985.
5. O-Succinyl-L-homoserine <=> L-Cystathionine. O-Succinyl-L-homoserine + L-Cysteine <=> L-Cystathionine + Succinate (R03260, EC 2.5.1.48). Catalysed by cystathionine gamma-synthase: OG774_26725.
6. From the product of step 3: L-Homoserine <=> O-Phospho-L-homoserine. Reaction R01771 (thrB), as in step 4 of module M00018.
7. O-Phospho-L-homoserine <=> L-Cystathionine. Reaction R13363. No gene is listed for this step.
8. L-Cystathionine <=> L-Homocysteine. Reaction R01286. No gene is listed for this step.
9. L-Homocysteine <=> L-Methionine. 5-Methyltetrahydrofolate + L-Homocysteine <=> Tetrahydrofolate + L-Methionine (R00946, EC 2.1.1.13). Catalysed by 5-methyltetrahydrofolate--homocysteine methyltransferase: metH (OG774_05065); methionine synthase / methylenetetrahydrofolate reductase (NADH): OG774_07210, OG774_16990. Alternatively: 5-Methyltetrahydropteroyltri-L-glutamate + L-Homocysteine <=> Tetrahydropteroyltri-L-glutamate + L-Methionine (R04405, EC 2.1.1.14). Catalysed by 5-methyltetrahydropteroyltriglutamate--homocysteine methyltransferase: OG774_05775, OG774_08070, OG774_14365, metE (OG774_14685), OG774_21225, OG774_21505, OG774_28240.

Heme biosynthesis, plants and bacteria, glutamate => heme (module M00121, partly present)
1. L-Glutamate <=> L-Glutamyl-tRNA(Glu). tRNA(Glu) + L-Glutamate + ATP <=> L-Glutamyl-tRNA(Glu) + Diphosphate + AMP (R05578, EC 6.1.1.17). Catalysed by glutamyl-tRNA synthetase: OG774_05370.
2. L-Glutamyl-tRNA(Glu) <=> (S)-4-Amino-5-oxopentanoate. Reaction R04109 (OG774_23920), as in step 1 of module M00926.
3. (S)-4-Amino-5-oxopentanoate <=> 5-Aminolevulinate. Reaction R02272 (hemL, OG774_25585), as in step 2 of module M00926.
4. 5-Aminolevulinate <=> Porphobilinogen. Reaction R00036 (hemB), as in step 3 of module M00926.
5. Porphobilinogen <=> Hydroxymethylbilane. Reaction R00084 (hemC), as in step 4 of module M00926.
6. Hydroxymethylbilane <=> Uroporphyrinogen III. Reaction R03165 (OG774_27415, OG774_23930), as in step 5 of module M00926.
7. Uroporphyrinogen III <=> Coproporphyrinogen III. Reaction R03197 (hemE), as in step 6 of module M00926.
8. Coproporphyrinogen III <=> Protoporphyrinogen IX. Reaction R03220 or R06895. No gene is listed for this step.
9. Protoporphyrinogen IX <=> Protoporphyrin. Protoporphyrinogen IX + 3 Oxygen <=> Protoporphyrin + 3 Hydrogen peroxide (R03222, EC 1.3.3.4). Catalysed by protoporphyrinogen/coproporphyrinogen III oxidase: hemG.
10. Protoporphyrin <=> Heme. Protoporphyrin + Fe2+ <=> Heme + 2 H+ (R00310, EC 4.98.1.1). Catalysed by protoporphyrin/coproporphyrin ferrochelatase: OG774_05410.

Cobalamin biosynthesis, cobyrinate a,c-diamide => cobalamin (module M00122, partly present)
1. Cob(II)yrinate a,c diamide <=> Adenosyl cobyrinate a,c diamide. 2 ATP + 2 Cob(II)yrinate a,c diamide + [Reduced NADPH---hemoprotein reductase] <=> 2 Triphosphate + 2 Adenosyl cobyrinate a,c diamide + [Oxidized NADPH---hemoprotein reductase] (R12184, EC 2.5.1.17). Catalysed by cob(I)alamin adenosyltransferase: OG774_11805; cob(I)alamin adenosyltransferase: cobO (OG774_10450).
2. Adenosyl cobyrinate a,c diamide <=> Adenosyl cobyrinate hexaamide. Adenosyl cobyrinate a,c diamide + 4 L-Glutamine + 4 ATP + 4 H2O <=> Adenosyl cobyrinate hexaamide + 4 L-Glutamate + 4 Orthophosphate + 4 ADP (R05225, EC 6.3.5.10). Catalysed by adenosylcobyric acid synthase: OG774_10505.
